Steroid biosynthesis in Toxoplasma gondii ME49
Subsystem of Model Exported from COBRA Toolbox (BioSystemsUM/merlinv4_paper), a genome-scale metabolic model of Toxoplasma gondii ME49. It holds 28 reactions and 40 genes.

- Oxygen + 2 H+ + 2 Reduced adrenal ferredoxin + Calcidiol <-> H2O + Oxidized adrenal ferredoxin + Calcitriol in the unknownCompartment1. calcidiol,adrenodoxin:oxygen oxidoreductase (1-hydroxylating), encoded by TGME49_315770. Included by getKEGGModelForOrganism (using HMMs)
- Oxygen + 2 H+ + 2 Reduced adrenal ferredoxin + Calcitriol <-> H2O + 2 Oxidized adrenal ferredoxin + Calcitetrol in the unknownCompartment1. calcitriol,adrenodoxin:oxygen oxidoreductase (24-hydroxylating), encoded by TGME49_315770. Included by getKEGGModelForOrganism (using HMMs)
- Oxygen + 2 H+ + 2 Reduced adrenal ferredoxin + Calcidiol <-> H2O + 2 Oxidized adrenal ferredoxin + Secalciferol in the unknownCompartment1. calcidiol,adrenodoxin:oxygen oxidoreductase (24-hydroxylating), encoded by TGME49_315770. Included by getKEGGModelForOrganism (using HMMs)
- NADP+ + 14-Demethyllanosterol <-> NADPH + H+ + 4,4-Dimethyl-5alpha-cholesta-8,14,24-trien-3beta-ol in the unknownCompartment1. 4,4-dimethyl-5a-cholesta-8,24-dien-3b-ol:NADP+ D14-oxidoreductase, encoded by TGME49_285770 or TGME49_236910. Included by getKEGGModelForOrganism (using HMMs)
- 3 Oxygen + Lanosterol + 3 [Reduced NADPH---hemoprotein reductase] <-> 4 H2O + Formate + 3 [Oxidized NADPH---hemoprotein reductase] + 4,4-Dimethyl-5alpha-cholesta-8,14,24-trien-3beta-ol in the unknownCompartment1. lanosterol,[reduced NADPH---hemoprotein reductase]:oxygen oxidoreductase (14-methyl cleaving), encoded by TGME49_315770. Included by getKEGGModelForOrganism (using HMMs)
- 3 Oxygen + Obtusifoliol + 3 [Reduced NADPH---hemoprotein reductase] <-> 4 H2O + Formate + 3 [Oxidized NADPH---hemoprotein reductase] + 4alpha-Methyl-5alpha-ergosta-8,14,24(28)-trien-3beta-ol in the unknownCompartment1. obtusifoliol,[reduced NADPH---hemoprotein reductase]:oxygen oxidoreductase (14-methyl cleaving), encoded by TGME49_315770. Included by getKEGGModelForOrganism (using HMMs)
- 3 Oxygen + 6 H+ + 6 Reduced ferredoxin + Lanosterol <-> 4 H2O + Formate + 6 Oxidized ferredoxin + 4,4-Dimethyl-5alpha-cholesta-8,14,24-trien-3beta-ol in the unknownCompartment1. lanosterol,reduced ferredoxin:oxygen oxidoreductase (14-methyl cleaving), encoded by TGME49_315770. Included by getKEGGModelForOrganism (using HMMs)
- Oxygen + Squalene + [Reduced NADPH---hemoprotein reductase] <-> H2O + (S)-2,3-Epoxysqualene + [Oxidized NADPH---hemoprotein reductase] in the unknownCompartment1. squalene,NADPH-hemoprotein:oxygen oxidoreductase (2,3-epoxidizing), encoded by TGME49_213340 or TGME49_244850 or TGME49_253150 or TGME49_253120 or LSD1 [TGME49_242415] or TGME49_288500 or TGME49_207965 or TGME49_220360. Included by getKEGGModelForOrganism (using HMMs)
- H2O + Calcidiol + [Oxidized NADPH---hemoprotein reductase] <-> Oxygen + [Reduced NADPH---hemoprotein reductase] + Vitamin D3 in the unknownCompartment1. calciol,NADPH-hemoprotein reductase:oxygen oxidoreductase (25-hydroxylating), encoded by TGME49_315770. Included by getKEGGModelForOrganism (using HMMs)
- S-Adenosyl-L-methionine + 24-Methylenelophenol <-> S-Adenosyl-L-homocysteine + 24-Ethylidenelophenol in the unknownCompartment1. S-adenosyl-L-methionine:24-methylenelophenol C-methyltransferase, encoded by TGME49_255670 or TGME49_288580 or TGME49_247920 or TGME49_216270. Included by getKEGGModelForOrganism (using HMMs)
- S-Adenosyl-L-methionine + Zymosterol <-> S-Adenosyl-L-homocysteine + Fecosterol in the unknownCompartment1. S-Adenosyl-L-methionine:zymosterol C-methyltransferase, encoded by TGME49_255670 or TGME49_288580 or TGME49_247920 or TGME49_247590 or TGME49_295690 or TGME49_310070 or PRMT1 [TGME49_219520] or TGME49_216270 or TGME49_266850. Included by getKEGGModelForOrganism (using HMMs)
- S-Adenosyl-L-methionine + Cycloartenol <-> S-Adenosyl-L-homocysteine + 24-Methylidenecycloartanol in the unknownCompartment1. rxn07312, encoded by TGME49_255670 or TGME49_288580 or TGME49_247920 or TGME49_247590 or TGME49_295690 or TGME49_310070 or PRMT1 [TGME49_219520] or TGME49_216270 or TGME49_266850. Included by getKEGGModelForOrganism (using HMMs)
- Oxygen + 2 H+ + 2 Ferrocytochrome b5 + Lathosterol <-> 2 H2O + 2 Ferricytochrome b5 + 7-Dehydrocholesterol in the unknownCompartment1. lathosterol,ferrocytochrome b5:oxygen oxidoreductase 5,6-dehydrogenating, encoded by TGME49_240770. Included by getKEGGModelForOrganism (using HMMs)
- Oxygen + 2 H+ + 2 Ferrocytochrome b5 + Delta7-Avenasterol <-> 2 H2O + 2 Ferricytochrome b5 + 5-Dehydroavenasterol in the unknownCompartment1. delta7-avenasterol,ferrocytochrome b5:oxygen oxidoreductase 5,6-dehydrogenating, encoded by TGME49_240770. Included by getKEGGModelForOrganism (using HMMs)
- Oxygen + 2 H+ + 2 Ferrocytochrome b5 + Episterol <-> 2 H2O + 2 Ferricytochrome b5 + 5-Dehydroepisterol in the unknownCompartment1. episterol,ferrocytochrome b5:oxygen oxidoreductase 5,6-dehydrogenating, encoded by TGME49_240770. Included by getKEGGModelForOrganism (using HMMs)
- Oxygen + 2 H+ + 2 Ferrocytochrome b5 + Episterol <-> 2 H2O + 2 Ferricytochrome b5 + 5,7,24(28)-Ergostatrienol in the unknownCompartment1. episterol,ferrocytochrome b5:oxygen oxidoreductase 5,6-dehydrogenating, encoded by TGME49_240770. Included by getKEGGModelForOrganism (using HMMs)
- NADPH + Oxygen + H+ + 5,7,24(28)-Ergostatrienol <-> 2 H2O + NADP+ + Ergosta-5,7,22,24(28)-tetraen-3beta-ol in the unknownCompartment1. ergosta-5,7,24(28)-trien-3beta-ol,NADPH:oxygen oxidoreductase (22,23-dehydrogenating), encoded by TGME49_315770. Included by getKEGGModelForOrganism (using HMMs)
- NADPH + Oxygen + H+ + beta-Sitosterol <-> 2 H2O + NADP+ + Stigmasterol in the unknownCompartment1. beta-sitosterol,NADPH:oxygen oxidoreductase (22,23-dehydrogenating), encoded by TGME49_315770. Included by getKEGGModelForOrganism (using HMMs)
- NADP+ + 4alpha-Methylzymosterol-4-carboxylate <-> NADPH + CO2 + H+ + 3-Keto-4-methylzymosterol in the unknownCompartment1. rxn07325, encoded by TGME49_294820 or TGME49_225880 or TGME49_203580 or TGME49_238940 or TGME49_286220. Included by getKEGGModelForOrganism (using HMMs)
- NADPH + H+ + 3-Keto-4-methylzymosterol <-> NADP+ + 4alpha-Methylzymosterol in the unknownCompartment1. 4alpha-methylzymosterol:NADP+ 3-oxidoreductase, encoded by TGME49_294820 or TGME49_217740 or TGME49_271888 or TGME49_269120 or TGME49_290890 or TGME49_313050 or TGME49_269400 or TGME49_226300 or TGME49_309265 or TGME49_260460. Included by getKEGGModelForOrganism (using HMMs)
- NADPH + Oxygen + H+ + 24-epi-Campesterol <-> 2 H2O + NADP+ + Brassicasterol in the unknownCompartment1. 24-epi-campesterol,NADPH:oxygen oxidoreductase (22,23-dehydrogenating), encoded by TGME49_315770. Included by getKEGGModelForOrganism (using HMMs)
- NAD+ + 3beta-Hydroxy-4beta,14alpha-dimethyl-9beta,19-cyclo-5alpha-ergost-24(24(1))-en-4alpha-carboxylate <-> NADH + CO2 + H+ + Cycloeucalenone in the unknownCompartment1. 3beta-hydroxy-4beta,14alpha-dimethyl-9beta,19-cyclo-5alpha-ergost-24(24(1))-en-4alpha-carboxylate:NAD+ 3-oxidoreductase (decarboxylating), encoded by TGME49_225880 or TGME49_203580. Included by getKEGGModelForOrganism (using HMMs)
- NAD+ + 3beta-Hydroxyergosta-7,24(24(1))-dien-4alpha-carboxylate <-> NADH + CO2 + H+ + Episterone in the unknownCompartment1. 3beta-hydroxyergosta-7,24(24(1))-dien-4alpha-carboxylate:NAD+ 3-oxidoreductase (decarboxylating), encoded by TGME49_225880 or TGME49_203580. Included by getKEGGModelForOrganism (using HMMs)
- NAD+ + 4alpha-Carboxy-stigmasta-7,24(24(1))-dien-3beta-ol <-> NADH + CO2 + H+ + Avenastenone in the unknownCompartment1. 4alpha-carboxy-stigmasta-7,24(24(1))-dien-3beta-ol:NAD+ 3-oxidoreductase (decarboxylating), encoded by TGME49_225880 or TGME49_203580. Included by getKEGGModelForOrganism (using HMMs)
- NADP+ + 4alpha-Carboxy-5alpha-cholesta-8,24-dien-3beta-ol <-> NADPH + CO2 + H+ + Zymosterone in the unknownCompartment1. 4alpha-carboxy-5alpha-cholesta-8,24-dien-3beta-ol:NADP+ 3-oxidoreductase (decarboxylating), encoded by TGME49_294820 or TGME49_225880 or TGME49_203580 or TGME49_238940 or TGME49_286220. Included by getKEGGModelForOrganism (using HMMs)
- NADPH + H+ + Zymosterone <-> NADP+ + Zymosterol in the unknownCompartment1. zymosterol:NADP+ 3-oxidoreductase, encoded by TGME49_294820 or TGME49_217740 or TGME49_271888 or TGME49_269120 or TGME49_290890 or TGME49_313050 or TGME49_269400 or TGME49_226300 or TGME49_309265 or TGME49_260460. Included by getKEGGModelForOrganism (using HMMs)
- Acyl-CoA + Cholesterol <-> CoA + Cholesterol ester in the unknownCompartment1. Acyl-CoA:cholesterol O-acyltransferase, encoded by ACAT1A [TGME49_263710] or TGME49_232730. Included by getKEGGModelForOrganism (using HMMs)
- H2O + Cholesterol ester -> Fatty acid + Cholesterol in the unknownCompartment1. cholesterol ester acylhydrolase, encoded by TGME49_238200 or TGME49_293240 or TGME49_212130. Included by getKEGGModelForOrganism (using HMMs)

Genes: ACAT1A, TGME49_232730, TGME49_238200, TGME49_293240, TGME49_212130, TGME49_213340, TGME49_244850, TGME49_253150, TGME49_253120, LSD1, TGME49_288500, TGME49_207965, TGME49_220360, TGME49_315770, TGME49_255670, TGME49_288580, TGME49_247920, TGME49_247590, TGME49_295690, TGME49_310070, PRMT1, TGME49_216270, TGME49_266850, TGME49_285770, TGME49_236910, TGME49_240770, TGME49_294820, TGME49_225880, TGME49_203580, TGME49_238940, TGME49_286220, TGME49_217740, TGME49_271888, TGME49_269120, TGME49_290890, TGME49_313050, TGME49_269400, TGME49_226300, TGME49_309265, TGME49_260460